Pyruvate metabolism in Escherichia coli (genome 562.14013)
Subsystem of BiGGr 562_14013, a genome-scale metabolic model of Escherichia coli (genome 562.14013). It holds 9 reactions and 34 genes.
The model file names no subsystems; reactions are grouped by the subsystem or pathway that their identifiers have in BiGG, VMH, KEGG or MetaCyc, so a group may be only a fragment of its pathway.

1. acetate kinase (ACKr), EC 2.7.2.1, 2.7.2.15
   acetate + ATP(4-) ⇌ acetyl phosphate(2-) + ADP(3-)  (cytosol)
   Genes: OPABBGCH_01298 or OPABBGCH_01772 or OPABBGCH_00382

2. phosphotransacetylase (PTAr), EC 2.3.1.8
   acetyl-CoA(4-) + hydrogenphosphate ⇌ acetyl phosphate(2-) + coenzyme A(4-)  (cytosol)
   Genes: OPABBGCH_01297 or OPABBGCH_01158

3. acetaldehyde dehydrogenase (acetylating) (ACALD), EC 1.2.1.10
   acetaldehyde + coenzyme A(4-) + NAD(1-) ⇌ acetyl-CoA(4-) + hydron + NADH(2-)  (cytosol)
   Genes: OPABBGCH_03432 or OPABBGCH_02490

4. alcohol dehydrogenase (ethanol) (ALCD2x), EC 1.1.1.1, 1.1.1.71
   ethanol + NAD(1-) ⇌ acetaldehyde + hydron + NADH(2-)  (cytosol)
   Genes: OPABBGCH_02490 or OPABBGCH_02183

5. oxaloacetate decarboxylase (OAADC), EC 1.1.1.38, 1.1.1.40, 4.1.1.3
   hydron + oxaloacetate(2-) → carbon dioxide + pyruvate  (cytosol)
   Genes: OPABBGCH_01771

6. pyruvate formate lyase (PFL), EC 2.3.1.54
   coenzyme A(4-) + pyruvate → acetyl-CoA(4-) + formate  (cytosol)
   Genes: (OPABBGCH_02826 and OPABBGCH_02825) or (OPABBGCH_02826 and OPABBGCH_00383) or (OPABBGCH_04309 and OPABBGCH_04308) or (OPABBGCH_02826 and OPABBGCH_02825 and OPABBGCH_01031)

7. Formate-hydrogen lyase (FHL)
   formate + hydron → carbon dioxide + dihydrogen  (cytosol)
   Genes: (OPABBGCH_04171 and OPABBGCH_01125 and OPABBGCH_01127 and OPABBGCH_01129 and OPABBGCH_01132 and OPABBGCH_01131 and OPABBGCH_01128 and OPABBGCH_01124 and OPABBGCH_01126 and OPABBGCH_01130 and OPABBGCH_01133) or (OPABBGCH_04171 and OPABBGCH_00868 and OPABBGCH_00867 and OPABBGCH_00866 and OPABBGCH_00870 and OPABBGCH_00869 and OPABBGCH_00871) Closed in the default model.

8. D-lactate dehydrogenase (LDH_D), EC 1.1.1.28
   (R)-lactate + NAD(1-) ⇌ hydron + NADH(2-) + pyruvate  (cytosol)
   Genes: OPABBGCH_02301

9. acetyl-CoA synthetase (ACS), EC 6.2.1.1
   acetate + ATP(4-) + coenzyme A(4-) → acetyl-CoA(4-) + adenosine 5'-monophosphate(2-) + diphosphate(3-)  (cytosol)
   Genes: OPABBGCH_04182